C3R17 (sirno/niche_expansion_data): Purine and Pyrimidine Biosynthesis
Organism: an organism or community that the file does not name
22 reactions and 21 genes.
The model file names no subsystems; reactions are grouped by the subsystem or pathway that their identifiers have in BiGG, VMH, KEGG or MetaCyc, so a group may be only a fragment of its pathway.

1. Adenylosuccinate synthase, EC 6.3.4.4
   L-Aspartate + GTP + IMP -> N6-(1,2-Dicarboxyethyl)-AMP + GDP + 2 H+ + Phosphate  (cytosol)
   Genes: SEED_fig_6666666_289152_peg_3321

2. Adenylsuccinate lyase, EC 4.3.2.2
   N6-(1,2-Dicarboxyethyl)-AMP <-> AMP + Fumarate  (cytosol)
   Genes: SEED_fig_6666666_289152_peg_2111

3. Adenylosuccinate lyase, EC 4.3.2.2
   (S)-2-[5-Amino-1-(5-phospho-D-ribosyl)imidazole-4-carboxamido]succinate <-> 5-Amino-1-(5-Phospho-D-ribosyl)imidazole-4-carboxamide + Fumarate  (cytosol)
   Genes: SEED_fig_6666666_289152_peg_2111

4. Phosphoribosylaminoimidazolecarboxamide formyltransferase, EC 2.1.2.3
   10-Formyltetrahydrofolate + 5-Amino-1-(5-Phospho-D-ribosyl)imidazole-4-carboxamide <-> 5-Formamido-1-(5-phospho-D-ribosyl)imidazole-4-carboxamide + 5,6,7,8-Tetrahydrofolate  (cytosol)
   Genes: SEED_fig_6666666_289152_peg_1747

5. IMP cyclohydrolase, EC 3.5.4.10
   H2O + IMP <-> 5-Formamido-1-(5-phospho-D-ribosyl)imidazole-4-carboxamide  (cytosol)
   Genes: SEED_fig_6666666_289152_peg_1747

6. Phosphoribosylglycinamide formyltransferase, EC 2.1.2.2
   10-Formyltetrahydrofolate + N1-(5-Phospho-D-ribosyl)glycinamide <-> N2-Formyl-N1-(5-phospho-D-ribosyl)glycinamide + H+ + 5,6,7,8-Tetrahydrofolate  (cytosol)
   Genes: SEED_fig_6666666_289152_peg_1351

7. Phosphoribosylformylglycinamidine synthase, EC 6.3.5.3
   ATP + N2-Formyl-N1-(5-phospho-D-ribosyl)glycinamide + L-Glutamine + H2O -> ADP + 2-(Formamido)-N1-(5-phospho-D-ribosyl)acetamidine + L-Glutamate + H+ + Phosphate  (cytosol)
   Genes: SEED_fig_6666666_289152_peg_2057

8. Phosphoribosylaminoimidazole synthase, EC 6.3.3.1
   ATP + 2-(Formamido)-N1-(5-phospho-D-ribosyl)acetamidine -> ADP + 5-amino-1-(5-phospho-D-ribosyl)imidazole + 2 H+ + Phosphate  (cytosol)
   Genes: SEED_fig_6666666_289152_peg_1195 or SEED_fig_6666666_289152_peg_3871

9. Aspartate carbamoyltransferase, EC 2.1.3.2
   L-Aspartate + Carbamoyl phosphate -> N-Carbamoyl-L-aspartate + H+ + Phosphate  (cytosol)
   Genes: SEED_fig_6666666_289152_peg_2953

10. Dihydroorotase, EC 3.5.2.3
   (S)-Dihydroorotate + H2O <-> N-Carbamoyl-L-aspartate + H+  (cytosol)
   Genes: SEED_fig_6666666_289152_peg_2832 or SEED_fig_6666666_289152_peg_573

11. CTP synthase (glutamine), EC 6.3.4.2
   ATP + L-Glutamine + H2O + UTP -> ADP + CTP + L-Glutamate + 2 H+ + Phosphate  (cytosol)
   Genes: SEED_fig_6666666_289152_peg_4129

12. Dihydoorotic acid dehydrogenase (quinone8)
   (S)-Dihydroorotate + Ubiquinone-8 -> Orotate + Ubiquinol-8  (cytosol)
   Genes: SEED_fig_6666666_289152_peg_3813

13. Orotate phosphoribosyltransferase, EC 2.4.2.10
   Orotidine 5'-phosphate + Diphosphate <-> Orotate + 5-Phospho-alpha-D-ribose 1-diphosphate  (cytosol)
   Genes: SEED_fig_6666666_289152_peg_899

14. Glutamine phosphoribosyldiphosphate amidotransferase, EC 2.4.2.14
   L-Glutamine + H2O + 5-Phospho-alpha-D-ribose 1-diphosphate -> L-Glutamate + Diphosphate + 5-Phospho-beta-D-ribosylamine  (cytosol)
   Genes: SEED_fig_6666666_289152_peg_1354

15. Phosphoribosylglycinamide synthase, EC 6.3.4.13
   ATP + Glycine + 5-Phospho-beta-D-ribosylamine <-> ADP + N1-(5-Phospho-D-ribosyl)glycinamide + H+ + Phosphate  (cytosol)
   Genes: SEED_fig_6666666_289152_peg_1195

16. Dihydroorotic acid (menaquinone-8)
   (S)-Dihydroorotate + Menaquinone 8 -> Menaquinol 8 + Orotate  (cytosol)
   Genes: SEED_fig_6666666_289152_peg_3813

17. Dihydoorotic acid dehydrogenase  irreversible, EC 1.3.99.11
   (S)-Dihydroorotate + O2 -> Hydrogen peroxide + Orotate  (cytosol)
   Genes: SEED_fig_6666666_289152_peg_3813

18. IMP dehydrogenase, EC 1.1.1.205
   H2O + IMP + Nicotinamide adenine dinucleotide -> H+ + Nicotinamide adenine dinucleotide - reduced + Xanthosine 5'-phosphate  (cytosol)
   Genes: SEED_fig_6666666_289152_peg_3521 or SEED_fig_6666666_289152_peg_3804

19. GMP synthase, EC 6.3.5.2
   ATP + L-Glutamine + H2O + Xanthosine 5'-phosphate -> AMP + L-Glutamate + GMP + 2 H+ + Diphosphate  (cytosol)
   Genes: SEED_fig_6666666_289152_peg_2646 or SEED_fig_6666666_289152_peg_4122

20. Guanylate kinase  GMPdATP, EC 2.7.4.8
   DATP + GMP <-> DADP + GDP  (cytosol)
   Genes: SEED_fig_6666666_289152_peg_1037

21. Orotidine-5'-phosphate decarboxylase, EC 4.1.1.23
   H+ + Orotidine 5'-phosphate -> CO2 + UMP  (cytosol)
   Genes: SEED_fig_6666666_289152_peg_3865

22. Phosphoribosylaminoimidazolesuccinocarboxamide synthase, EC 6.3.2.6
   5-amino-1-(5-phospho-D-ribosyl)imidazole-4-carboxylate + L-Aspartate + ATP -> (S)-2-[5-Amino-1-(5-phospho-D-ribosyl)imidazole-4-carboxamido]succinate + ADP + H+ + Phosphate  (cytosol)
   Genes: SEED_fig_6666666_289152_peg_3519